Cardiolipin Biosynthesis CL(16:0/18:1(9Z)/20:2(11Z,14Z)/18:4(6Z,9Z,12Z,15Z)) (SMP0206259)

Organism: Homo sapiens
Category: Metabolite Pathway / Metabolic

Reactions among these elements
1. Dihydroxyacetone phosphate + NADH => Glycerol 3-phosphate + NAD; catalysed by Glycerol-3-phosphate dehydrogenase [NAD(+)], cytoplasmic (GPD1)
2. LysoPA(16:0/0:0) + Oleoyl-CoA => PA(16:0/18:1(9Z)) + Coenzyme A; catalysed by 1-Acyl-sn-glycerol-3-phosphate acyltransferase epsilon (AGPAT5)
3. Cytidine triphosphate + PA(16:0/18:1(9Z)) => Pyrophosphate + CDP-DG(16:0/18:1(9Z)); catalysed by Phosphatidate cytidylyltransferase 2 (CDS2)
4. CDP-DG(16:0/18:1(9Z)) + Glycerol 3-phosphate => PGP(16:0/18:1(9Z)) + Cytidine monophosphate; catalysed by CDP-diacylglycerol--glycerol-3-phosphate 3-phosphatidyltransferase, mitochondrial (PGS1)

Proteins
Glycerol-3-phosphate dehydrogenase [NAD(+)], cytoplasmic (GPD1, P21695); 1-Acyl-sn-glycerol-3-phosphate acyltransferase epsilon (AGPAT5, Q9NUQ2); Phosphatidate cytidylyltransferase 2 (CDS2, O95674); CDP-diacylglycerol--glycerol-3-phosphate 3-phosphatidyltransferase, mitochondrial (PGS1, Q32NB8); Phosphatidylglycerophosphatase and protein-tyrosine phosphatase 1 (PTPMT1, Q8WUK0); Cardiolipin synthase (CRLS1, Q9UJA2); Glycerol-3-phosphate acyltransferase

Genes in the diagram
GPAM

Metabolites
CDP-DG(16:0/18:1(9Z)); Coenzyme A; Cytidine monophosphate; Cytidine triphosphate; Dihydroxyacetone phosphate; Glycerol 3-phosphate; Hydrogen Ion; LysoPA(16:0/0:0); NAD; NADH; Oleoyl-CoA; PA(16:0/18:1(9Z)); PG(16:0/16:0); PGP(16:0/18:1(9Z)); Phosphate; Pyrophosphate; Water

Description
Cardiolipin (CL) is an important component of the inner mitochondrial membrane where it constitutes about 20% of the total lipid composition. It is essential for the optimal function of numerous enzymes that are involved in mitochondrial energy metabolism (Wikipedia). Cardiolipin biosynthesis occurs mainly in the mitochondria, but there also exists an alternative synthesis route for CDP-diacylglycerol that takes place in the endoplasmic reticulum. This second route may supplement this pathway. All membrane-localized enzymes are coloured dark green in the image. First, dihydroxyacetone phosphate (or glycerone phosphate) from glycolysis is used by the cytosolic enzyme glycerol-3-phosphate dehydrogenase [NAD(+)] to synthesize sn-glycerol 3-phosphate. Second, the mitochondrial outer membrane enzyme glycerol-3-phosphate acyltransferase esterifies an acyl-group to the sn-1 position of sn-glycerol 3-phosphate to form 1-acyl-sn-glycerol 3-phosphate (lysophosphatidic acid or LPA). Third, the enzyme 1-acyl-sn-glycerol-3-phosphate acyltransferase converts LPA into phosphatidic acid (PA or 1,2-diacyl-sn-glycerol 3-phosphate) by esterifying an acyl-group to the sn-2 position of the glycerol backbone. PA is then transferred to the inner mitochondrial membrane to continue cardiolipin synthesis. Fourth, magnesium-dependent phosphatidate cytidylyltransferase catalyzes the conversion of PA into CDP-diacylglycerol. Fifth, CDP-diacylglycerol--glycerol-3-phosphate 3-phosphatidyltransferase synthesizes phosphatidylglycerophosphate (PGP). Sixth, phosphatidylglycerophosphatase and protein-tyrosine phosphatase dephosphorylates PGP to form phosphatidylglycerol (PG). Last, cardiolipin synthase catalyzes the synthesis of cardiolipin by transferring a phosphatidyl group from a second CDP-diacylglycerol to PG. It requires a divalent metal cation cofactor.

References
PMID 16678169, PMID 21173190, PMID 22409430, PMID 18238778, PMID 16460752, PMID 24549054, PMID 7772607, PMID 14702039, PMID 17974005